Pathway: Nitrogen cycle - Xanthomonas campestris pv. campestris ATCC 33913
KEGG pathway xcc01310
Organism: Xanthomonas campestris pv. campestris ATCC 33913 (Prokaryotes > Bacteria > other Gammaproteobacteria > Xanthomonas)
Derived from the reference map by orthology, which does not show that the pathway is active here.
Class: Pathway map

This map is essentially the same as map00910 Nitrogen metabolism, but an emphasis here is how chemical compounds are transformed as a biogeochemical cycle and how different microorganisms are involved in specific transformation processes represented by KEGG module M numbers. They include: nitrogen fixation of converting atmospheric nitrogen to ammonia by diazotrophs, such as Rhizobium and Klebsiella, nitrification or oxidation of ammonia to nitrite and nitrate by denitrifying bacteria, such as Nitrosospira, denitrification or reduction of nitrate ultimately to molecular nitrogen by denitrifying bacteria, such as Pseudomonas, dissimilatory nitrate reduction from nitrate to ammonia by many bacteria including Enterobacteria, and annamox or anaerobic ammonium oxidation for conversion of nitrite and ammonium ion directly to molecular nitrogen by certain Planctomycetota. In the nitrogen cycle, eukaryotes are involved only in the energy-consuming assimilatory nitrate reduction. More details of organism groups responsible for each transformation step can be viewed from Taxonomy mapping.

Assimilatory nitrate reduction, nitrate => ammonia (module M00531, complete in this genome):
(1) Nitrate => Nitrite. Nitrite + Acceptor + H2O <=> Nitrate + Reduced acceptor (R00798, EC 1.7.99.-). Catalysed by assimilatory nitrate reductase catalytic subunit: XCC2009.
(2) Nitrite => Ammonia. Ammonia + 3 NAD+ + 2 H2O <=> Nitrite + 3 NADH + 3 H+ (R00787, EC 1.7.1.4). Catalysed by nitrite reductase [NAD(P)H] small subunit: nasE (XCC2008); nitrite reductase [NAD(P)H] large subunit: nasD (XCC2007). Alternatively: Ammonia + 3 NADP+ + 2 H2O <=> Nitrite + 3 NADPH + 3 H+ (R00789, EC 1.7.1.4). Catalysed by nitrite reductase [NAD(P)H] small subunit: nasE; nitrite reductase [NAD(P)H] large subunit: nasD.

Modules complete in this genome:
* Assimilatory nitrate reduction, nitrate => ammonia (M00531)
